Pathway: Bacterial chemotaxis - Listeria monocytogenes SLCC2540 (serotype 3b)
KEGG pathway lmot02030
Organism: Listeria monocytogenes SLCC2540 (serotype 3b) (Prokaryotes > Bacteria > Bacilli > Listeria)
The steps and any description are KEGG's general ones. This genome's genes are matched to them by orthology.
Class: Cellular Processes > Cell motility

[Interactions and regulation (reference wiring, genes placed by orthology)]
- cheA activates cheY and cheV by phosphorylation.
- cheY acts indirectly on the complex of fliN-1/fliN-2/LMOSLCC2540_0712 [fliN] + fliM + fliG.
- The complex of fliN-1/fliN-2/LMOSLCC2540_0712 [fliN] + fliM + fliG acts indirectly on the complex of motA + motB.
- cheR activates and inhibits LMOSLCC2540_0735 [mcp] by methylation.
- LMOSLCC2540_0735 [mcp] activates cheA.
- fliN-1/fliN-2/LMOSLCC2540_0712 [fliN] inhibits cheY by dephosphorylation.

[Genes]
- LMOSLCC2540_0735: putative methyl-accepting chemotaxis protein [K03406]
- cheA (LMOSLCC2540_0704): chemotaxis protein [K03407; EC 2.7.13.3]
- cheY (LMOSLCC2540_0703): chemotaxis response regulator [K03413]
- cheV (LMOSLCC2540_0701): chemotaxis protein [K03415]
- cheR (LMOSLCC2540_0695): chemotaxis protein methyltransferase [K00575; EC 2.1.1.80]
- fliG (LMOSLCC2540_0726): flagellar motor switch protein [K02410]
- fliM (LMOSLCC2540_0711): flagellar motor switch protein [K02416]
- fliN-1 (LMOSLCC2540_0705): putative flagellar motor switch protein [K02417]
- fliN-2 (LMOSLCC2540_0710): putative flagellar motor switch protein [K02417]
- LMOSLCC2540_0712: flagellar motor switch domain protein [K02417]
- motA (LMOSLCC2540_0697): chemotaxis protein [K02556]
- motB (LMOSLCC2540_0698): chemotaxis protein [K02557]
